One subsystem of Path2Models BMID000000140222, a genome-scale metabolic model of Escherichia coli str. K-12 substr. MG1655: 1 reaction and 1 gene.
The model assigns no subsystems; reactions are grouped by the KEGG pathway of their KEGG reaction, so a group may be only a fragment of its pathway. Arrows are two-way because the pipeline did not curate directions.

- H2O + phenylacetaldehyde + NAD(+) <=> 2 H(+) + NADH(2-) + phenylacetate in the intracellular. Phenylacetaldehyde:NAD+ oxidoreductase (EC 1.2.1.39, 1.2.1.5), encoded by feaB [b1385].

Subsystem: Styrene degradation